Cardiolipin Biosynthesis CL(a-13:0/14:0/17:0/21:0) (SMP0230589)

Organism: Homo sapiens
Category: Metabolite Pathway / Metabolic

Description:
Cardiolipin (CL) is an important component of the inner mitochondrial membrane where it constitutes about 20% of the total lipid composition. It is essential for the optimal function of numerous enzymes that are involved in mitochondrial energy metabolism (Wikipedia). Cardiolipin biosynthesis occurs mainly in the mitochondria, but there also exists an alternative synthesis route for CDP-diacylglycerol that takes place in the endoplasmic reticulum. This second route may supplement this pathway. All membrane-localized enzymes are coloured dark green in the image. First, dihydroxyacetone phosphate (or glycerone phosphate) from glycolysis is used by the cytosolic enzyme glycerol-3-phosphate dehydrogenase [NAD(+)] to synthesize sn-glycerol 3-phosphate. Second, the mitochondrial outer membrane enzyme glycerol-3-phosphate acyltransferase esterifies an acyl-group to the sn-1 position of sn-glycerol 3-phosphate to form 1-acyl-sn-glycerol 3-phosphate (lysophosphatidic acid or LPA). Third, the enzyme 1-acyl-sn-glycerol-3-phosphate acyltransferase converts LPA into phosphatidic acid (PA or 1,2-diacyl-sn-glycerol 3-phosphate) by esterifying an acyl-group to the sn-2 position of the glycerol backbone. PA is then transferred to the inner mitochondrial membrane to continue cardiolipin synthesis. Fourth, magnesium-dependent phosphatidate cytidylyltransferase catalyzes the conversion of PA into CDP-diacylglycerol. Fifth, CDP-diacylglycerol--glycerol-3-phosphate 3-phosphatidyltransferase synthesizes phosphatidylglycerophosphate (PGP). Sixth, phosphatidylglycerophosphatase and protein-tyrosine phosphatase dephosphorylates PGP to form phosphatidylglycerol (PG). Last, cardiolipin synthase catalyzes the synthesis of cardiolipin by transferring a phosphatidyl group from a second CDP-diacylglycerol to PG. It requires a divalent metal cation cofactor.

Proteins:
Glycerol-3-phosphate dehydrogenase [NAD(+)], cytoplasmic (GPD1, P21695); 1-Acyl-sn-glycerol-3-phosphate acyltransferase epsilon (AGPAT5, Q9NUQ2); Phosphatidate cytidylyltransferase 2 (CDS2, O95674); CDP-diacylglycerol--glycerol-3-phosphate 3-phosphatidyltransferase, mitochondrial (PGS1, Q32NB8); Phosphatidylglycerophosphatase and protein-tyrosine phosphatase 1 (PTPMT1, Q8WUK0); Cardiolipin synthase (CRLS1, Q9UJA2); Glycerol-3-phosphate acyltransferase

Genes in the diagram:
GPAM

Metabolites:
Anteisotridecanoyl-CoA; Coenzyme A; Cytidine monophosphate; Cytidine triphosphate; Dihydroxyacetone phosphate; Glycerol 3-phosphate; Hydrogen Ion; LysoPA(a-13:0/0:0); NAD; NADH; PG(16:0/16:0); Phosphate; Pyrophosphate; Tetradecanoyl-CoA ; Water

Reactions among these elements:
1. Dihydroxyacetone phosphate + NADH => Glycerol 3-phosphate + NAD; catalyst: Glycerol-3-phosphate dehydrogenase [NAD(+)], cytoplasmic (GPD1)
2. Anteisotridecanoyl-CoA + Glycerol 3-phosphate => Coenzyme A + LysoPA(a-13:0/0:0); catalyst: Glycerol-3-phosphate acyltransferase (GPAM)

References:
PMID 16678169, PMID 21173190, PMID 22409430, PMID 18238778, PMID 16460752, PMID 24549054, PMID 7772607, PMID 14702039, PMID 17974005